ecHuman-GEM-integrated (HanhanXioyoge/ECOMAP): Reactions with no subsystem (part 38 of 100)
Organism: Homo sapiens
24260 reactions and 1890 genes.

- D-galactosyl-N-acylsphingosine + UDP-galactose -> digalactosylceramide + H+ + UDP in the cytosol. MAR00924_EXP_47 (EC 2.4.1.-), encoded by B3GNT9.
- D-galactosyl-N-acylsphingosine + UDP-galactose -> digalactosylceramide + H+ + UDP in the cytosol. MAR00924_EXP_48 (EC 2.4.1.-), encoded by ALG1L2.
- D-galactosyl-N-acylsphingosine + UDP-galactose -> digalactosylceramide + H+ + UDP in the cytosol. MAR00924_EXP_5 (EC 2.4.1.-), encoded by POMGNT1.
- D-galactosyl-N-acylsphingosine + UDP-galactose -> digalactosylceramide + H+ + UDP in the cytosol. MAR00924_EXP_6 (EC 2.4.1.-), encoded by B4GALT1.
- D-galactosyl-N-acylsphingosine + UDP-galactose -> digalactosylceramide + H+ + UDP in the cytosol. MAR00924_EXP_7 (EC 2.4.1.-), encoded by UGGT2.
- D-galactosyl-N-acylsphingosine + UDP-galactose -> digalactosylceramide + H+ + UDP in the cytosol. MAR00924_EXP_8 (EC 2.4.1.-), encoded by GALNT7.
- D-galactosyl-N-acylsphingosine + UDP-galactose -> digalactosylceramide + H+ + UDP in the cytosol. MAR00924_EXP_9 (EC 2.4.1.-), encoded by B4GALT2.
- glucosylceramide pool + UDP-galactose -> H+ + LacCer pool + UDP in the cytosol. UDP-alpha-D-galactose:beta-D-glucosyl-(1<->1)-ceramide 4-beta-D-galactosyltransferase (EC 2.4.1.-), encoded by GLT8D1.
- UDP-glucose -> H+ + UDP + glycogen in the cytosol. MAR09727_EXP_1 (EC 2.4.1.11), encoded by GYS1.
- UDP-glucose -> H+ + UDP + glycogen in the cytosol. MAR09727_EXP_2 (EC 2.4.1.11), encoded by GYS2.
- UDP-glucose -> H+ + UDP + glycogen in the cytosol. MAR09727_EXP_3 (EC 2.4.1.11), encoded by PPP1R3C.
- UDP-glucose -> H+ + UDP + glycogen in the cytosol. MAR09727_EXP_4 (EC 2.4.1.11), encoded by PPP1R3B.
- ATP + galactose -> ADP + galactose-1-phosphate + H+ in the cytosol. ATP:alpha-D-galactose 1-phosphotransferase (EC 2.7.1.6), encoded by GALK2.
- ATP + galactose -> ADP + galactose-1-phosphate + H+ in the cytosol. ATP:alpha-D-galactose 1-phosphotransferase (EC 2.7.1.6), encoded by FAM227B.
- galactose + H+ + NADPH -> galactitol + NADP+ in the cytosol. galactitol:NADP+ 1-oxidoreductase (EC 1.1.1.21), encoded by AKR1B1.
- galactitol + NADP+ -> galactose + H+ + NADPH in the cytosol. galactitol:NADP+ 1-oxidoreductase (reversible) (EC 1.1.1.21), encoded by AKR1B1.
- galactose + H+ + NADPH -> galactitol + NADP+ in the cytosol. galactitol:NADP+ 1-oxidoreductase (EC 1.1.1.21), encoded by AKR1B10.
- galactitol + NADP+ -> galactose + H+ + NADPH in the cytosol. galactitol:NADP+ 1-oxidoreductase (reversible) (EC 1.1.1.21), encoded by AKR1B10.
- CMP-N-acetylneuraminate + GA1 -> CMP + GM1 + H+ in the cytosol. MAR00820 (EC 2.4.99.9), encoded by ST3GAL5.
- globoside + H2O -> globotriaosylceramide + N-acetylgalactosamine in the cytosol. MAR00807_EXP_3 (EC 3.2.1.52), encoded by HEXA.
- UDP-N-acetyl-D-galactosamine -> UDP-N-acetylglucosamine in the cytosol. UDP-N-acetyl-D-glucosamine 4-epimerase (EC 5.1.3.7), encoded by GALE.
- N-acetylglucosamine -> N-acetyl-D-mannosamine in the cytosol. N-acetyl-D-glucosamine 2-epimerase (reversible) (EC 5.1.3.8), encoded by RENBP.
- malate + NADP+ -> CO2 + NADPH + pyruvate in the cytosol. (S)-Malate:NADP+ oxidoreductase(oxaloacetate-decarboxylating) (EC 1.1.1.38, 1.1.1.40), encoded by ME1.
- malate + NAD+ -> H+ + NADH + OAA in the cytosol. (S)-malate:NAD+ oxidoreductase (reversible) (EC 1.1.1.37), encoded by MDH1.
- GTP + OAA -> CO2 + GDP + PEP in the cytosol. GTP:oxaloacetate carboxy-lyase (adding GTP (EC 4.1.1.32), encoded by PCK1.
- H+ + NADH + OAA -> malate + NAD+ in the cytosol. (S)-malate:NAD+ oxidoreductase (EC 1.1.1.37), encoded by MDH1.
- malate + NAD+ -> H+ + NADH + OAA in the cytosol. (S)-malate:NAD+ oxidoreductase (reversible) (EC 1.1.1.37), encoded by MDH1B.
- H+ + NADH + OAA -> malate + NAD+ in the cytosol. (S)-malate:NAD+ oxidoreductase (EC 1.1.1.37), encoded by MDH1B.
- malate -> fumarate + H2O in the cytosol. (S)-malate hydro-lyase (fumarate-forming) (reversible) (EC 4.2.1.2), encoded by FH.
- H+ + OAA -> CO2 + pyruvate in the cytosol. Oxaloacetate Decarboxylase, no gene assigned.
- fructose-2,6-bisphosphate + H2O -> fructose-6-phosphate + Pi in the cytosol. beta-D-fructose-2,6-bisphosphate 2-phosphohydrolase (EC 3.1.3.46, 3.1.3.11), encoded by PFKFB3.
- CMP-neuNGc + H2O + NAD+ -> CMP-N-acetylneuraminate + H+ + NADH + O2 in the cytosol. CMP-N-acetylneuraminate,ferrocytochrome-b5:oxygen oxidoreductase (N-acetyl-hydroxylating) (EC 1.14.18.2), no gene assigned.
- CMP-neuNGc + H2O + NADP+ -> CMP-N-acetylneuraminate + H+ + NADPH + O2 in the cytosol. MAR04534 (EC 1.14.18.2), no gene assigned.
- dihydrofolate + NAD+ -> folate + NADH in the cytosol. dihydrofolate:NAD+ oxidoreductase (reversible) (EC 1.5.1.3), encoded by DHFR2.
- folate + NADH -> dihydrofolate + NAD+ in the cytosol. dihydrofolate:NAD+ oxidoreductase (EC 1.5.1.3), encoded by DHFR2.
- dihydrofolate + NAD+ -> folate + NADH in the cytosol. dihydrofolate:NAD+ oxidoreductase (reversible) (EC 1.5.1.3), encoded by DHFR.
- folate + NADH -> dihydrofolate + NAD+ in the cytosol. dihydrofolate:NAD+ oxidoreductase (EC 1.5.1.3), encoded by DHFR.
- dihydrofolate + NADP+ -> folate + NADPH in the cytosol. dihydrofolate:NADP+ oxidoreductase (reversible) (EC 1.5.1.3), encoded by DHFR2.
- folate + NADPH -> dihydrofolate + NADP+ in the cytosol. dihydrofolate:NADP+ oxidoreductase (EC 1.5.1.3), encoded by DHFR2.
- dihydrofolate + NADP+ -> folate + NADPH in the cytosol. dihydrofolate:NADP+ oxidoreductase (reversible) (EC 1.5.1.3), encoded by DHFR.
- folate + NADPH -> dihydrofolate + NADP+ in the cytosol. dihydrofolate:NADP+ oxidoreductase (EC 1.5.1.3), encoded by DHFR.
- hydroxymethylglutathione + NADP+ -> formylglutathione + H+ + NADPH in the cytosol. MAR20044 (EC 1.1.1.284), encoded by ADH5.
- hydroxymethylglutathione + NAD+ -> formylglutathione + H+ + NADH in the cytosol. MAR20045 (EC 1.1.1.284), encoded by ADH5.
- betaine + homocysteine -> dimethylglycine + methionine in the cytosol. Trimethylaminoacetate:L-homosysteine S-methyltransferase (EC 2.1.1.5), encoded by BHMT.
- betaine_aldehyde + H2O + NADP+ -> betaine + 2 H+ + NADPH in the cytosol. p-Cumic alcohol:NADP+ oxidoreductase (EC 1.2.1.8), encoded by ALDH7A1.
- 1-alkyl-2-acylglycerol + CDP-choline -> 1-radyl-2-acyl-sn-glycero-3-phosphocholine + CMP + H+ in the cytosol. MAR07600_EXP_2 (EC 2.7.8.2), encoded by CEPT1.
- adenosine + H2O -> inosine + NH3 in the cytosol. Adenosine aminohydrolase (EC 3.5.4.4), encoded by ADA.
- adenosine + GTP -> AMP + GDP + H+ in the cytosol. Adenosine Kinase, no gene assigned.
- adenosine + Pi -> adenine + ribose-1-phosphate in the cytosol. adenosine:phosphate alpha-D-ribosyltransferase (EC 2.4.2.1), encoded by PNP.
- adenine + H2O -> hypoxanthine + NH3 in the cytosol. Adenine aminohydrolase, no gene assigned.
- dAMP + H2O -> deoxyadenosine + Pi in the cytosol. 2'-deoxyadenosine 5'-monophosphate phosphohydrolase (EC 3.1.3.5), encoded by NT5C2.
- dAMP + H2O -> deoxyadenosine + Pi in the cytosol. 2'-deoxyadenosine 5'-monophosphate phosphohydrolase (EC 3.1.3.5), encoded by NT5C1A.
- dAMP + H2O -> deoxyadenosine + Pi in the cytosol. 2'-deoxyadenosine 5'-monophosphate phosphohydrolase (EC 3.1.3.5), encoded by NT5C3A.
- dAMP + H2O -> deoxyadenosine + Pi in the cytosol. 2'-deoxyadenosine 5'-monophosphate phosphohydrolase (EC 3.1.3.5), encoded by NT5C.
- dAMP + H2O -> deoxyadenosine + Pi in the cytosol. 2'-deoxyadenosine 5'-monophosphate phosphohydrolase (EC 3.1.3.5), encoded by NT5E.
- dAMP + H2O -> deoxyadenosine + Pi in the cytosol. 2'-deoxyadenosine 5'-monophosphate phosphohydrolase (EC 3.1.3.5), encoded by NT5C3B.
- dAMP + H2O -> deoxyadenosine + Pi in the cytosol. 2'-deoxyadenosine 5'-monophosphate phosphohydrolase (EC 3.1.3.5), encoded by RBAK.
- dAMP + H2O -> deoxyadenosine + Pi in the cytosol. 2'-deoxyadenosine 5'-monophosphate phosphohydrolase (EC 3.1.3.5), encoded by NT5C1B.
- H+ + hydroxypyruvate -> CO2 + glycolaldehyde in the cytosol. hydroxypyruvate carboxy-lyase (glycolaldehyde-forming), no gene assigned.
- H+ + hydroxypyruvate + NADH -> glycerate + NAD+ in the cytosol. D-Glycerate:NAD+ 2-oxidoreductase (EC 1.1.1.79, 1.1.1.81), encoded by GRHPR.
- ATP + deamido-NAD + NH3 -> AMP + NAD+ + PPi in the cytosol. deamido-NAD+:ammonia ligase (AMP-forming) (EC 6.3.5.1), encoded by NADSYN1.
- [protein]-L-arginine + NAD+ -> [protein]-omega-N-(ADP-D-ribosyl)-L-arginine + H+ + nicotinamide in the cytosol. NAD+:protein-L-arginine ADP-D-ribosyltransferase (EC 2.4.2.31), encoded by ART1.
- [protein]-L-arginine + NAD+ -> [protein]-omega-N-(ADP-D-ribosyl)-L-arginine + H+ + nicotinamide in the cytosol. NAD+:protein-L-arginine ADP-D-ribosyltransferase (EC 2.4.2.31), encoded by ART3.
- [protein]-L-arginine + NAD+ -> [protein]-omega-N-(ADP-D-ribosyl)-L-arginine + H+ + nicotinamide in the cytosol. NAD+:protein-L-arginine ADP-D-ribosyltransferase (EC 2.4.2.31), encoded by ART5.
- [protein]-L-arginine + H2O + NAD+ -> [protein] + H+ + N(omega)-(ADP-D-ribosyl)-L-arginine + nicotinamide in the cytosol. NAD+:protein-L-arginine ADP-D-ribosyltransferase (EC 2.4.2.31), encoded by SIRT6.
- H2O + N(omega)-(ADP-D-ribosyl)-L-arginine -> ADP-ribose + arginine in the cytosol. Nomega-(ADP-D-ribosyl)-L-arginine ADP-ribosylhydrolase (EC 3.2.2.19), encoded by ADPRH.
- ADP-ribose + H2O -> AMP + 2 H+ + ribose-5-phosphate in the cytosol. ADP-ribose ribophosphohydrolase (EC 3.6.1.13, 3.6.1.53), encoded by NUDT5.
- ADP-ribose + H2O -> AMP + 2 H+ + ribose-5-phosphate in the cytosol. ADP-ribose ribophosphohydrolase (EC 3.6.1.13, 3.6.1.53), encoded by ADPRM.
- ADP-ribose + H2O -> AMP + 2 H+ + ribose-5-phosphate in the cytosol. ADP-ribose ribophosphohydrolase (EC 3.6.1.13, 3.6.1.53), encoded by NUDT9.
- [protein]-L-arginine + H2O + NAD+ -> [protein] + H+ + N(omega)-(ADP-D-ribosyl)-L-arginine + nicotinamide in the cytosol. NAD+:protein-L-arginine ADP-D-ribosyltransferase (EC 2.4.2.31), encoded by ART4.
- [protein]-L-arginine + H2O + NAD+ -> [protein] + H+ + N(omega)-(ADP-D-ribosyl)-L-arginine + nicotinamide in the cytosol. NAD+:protein-L-arginine ADP-D-ribosyltransferase (EC 2.4.2.31), encoded by ART1.
- [protein]-L-arginine + H2O + NAD+ -> [protein] + H+ + N(omega)-(ADP-D-ribosyl)-L-arginine + nicotinamide in the cytosol. NAD+:protein-L-arginine ADP-D-ribosyltransferase (EC 2.4.2.31), encoded by ART3.
- [protein]-L-arginine + H2O + NAD+ -> [protein] + H+ + N(omega)-(ADP-D-ribosyl)-L-arginine + nicotinamide in the cytosol. NAD+:protein-L-arginine ADP-D-ribosyltransferase (EC 2.4.2.31), encoded by ART5.
- [protein]-N6,N6-dimethyl-L-lysine + SAM -> [protein]-N6,N6,N6-trimethyl-L-lysine + H+ + SAH in the cytosol. S-adenosyl-L-methionine:cytochrome-c-L-lysine N6-methyltransferase (EC 2.1.1.43), encoded by KMT5C.
- [protein]-N6,N6-dimethyl-L-lysine + SAM -> [protein]-N6,N6,N6-trimethyl-L-lysine + H+ + SAH in the cytosol. S-adenosyl-L-methionine:cytochrome-c-L-lysine N6-methyltransferase (EC 2.1.1.43), encoded by SETDB2.
- [protein]-N6,N6-dimethyl-L-lysine + SAM -> [protein]-N6,N6,N6-trimethyl-L-lysine + H+ + SAH in the cytosol. S-adenosyl-L-methionine:cytochrome-c-L-lysine N6-methyltransferase (EC 2.1.1.43), encoded by SETD1B.
- [protein]-N6,N6-dimethyl-L-lysine + SAM -> [protein]-N6,N6,N6-trimethyl-L-lysine + H+ + SAH in the cytosol. S-adenosyl-L-methionine:cytochrome-c-L-lysine N6-methyltransferase (EC 2.1.1.43), encoded by SETDB1.
- [protein]-N6,N6-dimethyl-L-lysine + SAM -> [protein]-N6,N6,N6-trimethyl-L-lysine + H+ + SAH in the cytosol. S-adenosyl-L-methionine:cytochrome-c-L-lysine N6-methyltransferase (EC 2.1.1.43), encoded by SETD7.
- [protein]-N6,N6-dimethyl-L-lysine + SAM -> [protein]-N6,N6,N6-trimethyl-L-lysine + H+ + SAH in the cytosol. S-adenosyl-L-methionine:cytochrome-c-L-lysine N6-methyltransferase (EC 2.1.1.43), encoded by NSD3.
- [protein]-N6,N6-dimethyl-L-lysine + SAM -> [protein]-N6,N6,N6-trimethyl-L-lysine + H+ + SAH in the cytosol. S-adenosyl-L-methionine:cytochrome-c-L-lysine N6-methyltransferase (EC 2.1.1.43), encoded by SUV39H2.
- [protein]-N6,N6-dimethyl-L-lysine + SAM -> [protein]-N6,N6,N6-trimethyl-L-lysine + H+ + SAH in the cytosol. S-adenosyl-L-methionine:cytochrome-c-L-lysine N6-methyltransferase (EC 2.1.1.43), encoded by NSD1.
- [protein]-N6,N6-dimethyl-L-lysine + SAM -> [protein]-N6,N6,N6-trimethyl-L-lysine + H+ + SAH in the cytosol. S-adenosyl-L-methionine:cytochrome-c-L-lysine N6-methyltransferase (EC 2.1.1.43), encoded by SETMAR.
- [protein]-N6,N6-dimethyl-L-lysine + SAM -> [protein]-N6,N6,N6-trimethyl-L-lysine + H+ + SAH in the cytosol. S-adenosyl-L-methionine:cytochrome-c-L-lysine N6-methyltransferase (EC 2.1.1.43), encoded by EHMT1.
- [protein]-N6,N6-dimethyl-L-lysine + SAM -> [protein]-N6,N6,N6-trimethyl-L-lysine + H+ + SAH in the cytosol. S-adenosyl-L-methionine:cytochrome-c-L-lysine N6-methyltransferase (EC 2.1.1.43), encoded by KMT2C and KMT2D.
- [protein]-N6,N6-dimethyl-L-lysine + SAM -> [protein]-N6,N6,N6-trimethyl-L-lysine + H+ + SAH in the cytosol. S-adenosyl-L-methionine:cytochrome-c-L-lysine N6-methyltransferase (EC 2.1.1.43), encoded by SETD2.
- [protein]-N6,N6-dimethyl-L-lysine + SAM -> [protein]-N6,N6,N6-trimethyl-L-lysine + H+ + SAH in the cytosol. S-adenosyl-L-methionine:cytochrome-c-L-lysine N6-methyltransferase (EC 2.1.1.43), encoded by KMT5A.
- [protein]-N6,N6-dimethyl-L-lysine + SAM -> [protein]-N6,N6,N6-trimethyl-L-lysine + H+ + SAH in the cytosol. S-adenosyl-L-methionine:cytochrome-c-L-lysine N6-methyltransferase (EC 2.1.1.43), encoded by SMYD3.
- [protein]-N6,N6-dimethyl-L-lysine + SAM -> [protein]-N6,N6,N6-trimethyl-L-lysine + H+ + SAH in the cytosol. S-adenosyl-L-methionine:cytochrome-c-L-lysine N6-methyltransferase (EC 2.1.1.43), encoded by EHMT2.
- [protein]-N6,N6-dimethyl-L-lysine + SAM -> [protein]-N6,N6,N6-trimethyl-L-lysine + H+ + SAH in the cytosol. S-adenosyl-L-methionine:cytochrome-c-L-lysine N6-methyltransferase (EC 2.1.1.43), encoded by SETD1A.
- [protein]-N6,N6-dimethyl-L-lysine + SAM -> [protein]-N6,N6,N6-trimethyl-L-lysine + H+ + SAH in the cytosol. S-adenosyl-L-methionine:cytochrome-c-L-lysine N6-methyltransferase (EC 2.1.1.43), encoded by SUV39H1.
- [protein]-N6,N6-dimethyl-L-lysine + SAM -> [protein]-N6,N6,N6-trimethyl-L-lysine + H+ + SAH in the cytosol. S-adenosyl-L-methionine:cytochrome-c-L-lysine N6-methyltransferase (EC 2.1.1.43), encoded by DOT1L.
- [protein]-N6,N6-dimethyl-L-lysine + SAM -> [protein]-N6,N6,N6-trimethyl-L-lysine + H+ + SAH in the cytosol. S-adenosyl-L-methionine:cytochrome-c-L-lysine N6-methyltransferase (EC 2.1.1.43), encoded by NSD2.
- [protein]-N6,N6-dimethyl-L-lysine + SAM -> [protein]-N6,N6,N6-trimethyl-L-lysine + H+ + SAH in the cytosol. S-adenosyl-L-methionine:cytochrome-c-L-lysine N6-methyltransferase (EC 2.1.1.43), encoded by KMT5B.
- [protein]-N6,N6-dimethyl-L-lysine + SAM -> [protein]-N6,N6,N6-trimethyl-L-lysine + H+ + SAH in the cytosol. S-adenosyl-L-methionine:cytochrome-c-L-lysine N6-methyltransferase (EC 2.1.1.43), encoded by ASH1L.
- [protein]-N6,N6-dimethyl-L-lysine + SAM -> [protein]-N6,N6,N6-trimethyl-L-lysine + H+ + SAH in the cytosol. S-adenosyl-L-methionine:cytochrome-c-L-lysine N6-methyltransferase (EC 2.1.1.43), encoded by KMT2A.
- [protein]-N6-methyl-L-lysine + SAM -> [protein]-N6,N6-dimethyl-L-lysine + H+ + SAH in the cytosol. S-adenosyl-L-methionine:cytochrome-c-L-lysine N6-methyltransferase (EC 2.1.1.43), encoded by KMT5C.
- [protein]-N6-methyl-L-lysine + SAM -> [protein]-N6,N6-dimethyl-L-lysine + H+ + SAH in the cytosol. S-adenosyl-L-methionine:cytochrome-c-L-lysine N6-methyltransferase (EC 2.1.1.43), encoded by SETDB2.
- [protein]-N6-methyl-L-lysine + SAM -> [protein]-N6,N6-dimethyl-L-lysine + H+ + SAH in the cytosol. S-adenosyl-L-methionine:cytochrome-c-L-lysine N6-methyltransferase (EC 2.1.1.43), encoded by SETD1B.
- [protein]-N6-methyl-L-lysine + SAM -> [protein]-N6,N6-dimethyl-L-lysine + H+ + SAH in the cytosol. S-adenosyl-L-methionine:cytochrome-c-L-lysine N6-methyltransferase (EC 2.1.1.43), encoded by SETDB1.
- [protein]-N6-methyl-L-lysine + SAM -> [protein]-N6,N6-dimethyl-L-lysine + H+ + SAH in the cytosol. S-adenosyl-L-methionine:cytochrome-c-L-lysine N6-methyltransferase (EC 2.1.1.43), encoded by SETD7.
- [protein]-N6-methyl-L-lysine + SAM -> [protein]-N6,N6-dimethyl-L-lysine + H+ + SAH in the cytosol. S-adenosyl-L-methionine:cytochrome-c-L-lysine N6-methyltransferase (EC 2.1.1.43), encoded by NSD3.
- [protein]-N6-methyl-L-lysine + SAM -> [protein]-N6,N6-dimethyl-L-lysine + H+ + SAH in the cytosol. S-adenosyl-L-methionine:cytochrome-c-L-lysine N6-methyltransferase (EC 2.1.1.43), encoded by SUV39H2.
- [protein]-N6-methyl-L-lysine + SAM -> [protein]-N6,N6-dimethyl-L-lysine + H+ + SAH in the cytosol. S-adenosyl-L-methionine:cytochrome-c-L-lysine N6-methyltransferase (EC 2.1.1.43), encoded by NSD1.
- [protein]-N6-methyl-L-lysine + SAM -> [protein]-N6,N6-dimethyl-L-lysine + H+ + SAH in the cytosol. S-adenosyl-L-methionine:cytochrome-c-L-lysine N6-methyltransferase (EC 2.1.1.43), encoded by SETMAR.
- [protein]-N6-methyl-L-lysine + SAM -> [protein]-N6,N6-dimethyl-L-lysine + H+ + SAH in the cytosol. S-adenosyl-L-methionine:cytochrome-c-L-lysine N6-methyltransferase (EC 2.1.1.43), encoded by EHMT1.
- [protein]-N6-methyl-L-lysine + SAM -> [protein]-N6,N6-dimethyl-L-lysine + H+ + SAH in the cytosol. S-adenosyl-L-methionine:cytochrome-c-L-lysine N6-methyltransferase (EC 2.1.1.43), encoded by KMT2C and KMT2D.
- [protein]-N6-methyl-L-lysine + SAM -> [protein]-N6,N6-dimethyl-L-lysine + H+ + SAH in the cytosol. S-adenosyl-L-methionine:cytochrome-c-L-lysine N6-methyltransferase (EC 2.1.1.43), encoded by SETD2.
- [protein]-N6-methyl-L-lysine + SAM -> [protein]-N6,N6-dimethyl-L-lysine + H+ + SAH in the cytosol. S-adenosyl-L-methionine:cytochrome-c-L-lysine N6-methyltransferase (EC 2.1.1.43), encoded by KMT5A.
- [protein]-N6-methyl-L-lysine + SAM -> [protein]-N6,N6-dimethyl-L-lysine + H+ + SAH in the cytosol. S-adenosyl-L-methionine:cytochrome-c-L-lysine N6-methyltransferase (EC 2.1.1.43), encoded by SMYD3.
- [protein]-N6-methyl-L-lysine + SAM -> [protein]-N6,N6-dimethyl-L-lysine + H+ + SAH in the cytosol. S-adenosyl-L-methionine:cytochrome-c-L-lysine N6-methyltransferase (EC 2.1.1.43), encoded by EHMT2.
- [protein]-N6-methyl-L-lysine + SAM -> [protein]-N6,N6-dimethyl-L-lysine + H+ + SAH in the cytosol. S-adenosyl-L-methionine:cytochrome-c-L-lysine N6-methyltransferase (EC 2.1.1.43), encoded by SETD1A.
- [protein]-N6-methyl-L-lysine + SAM -> [protein]-N6,N6-dimethyl-L-lysine + H+ + SAH in the cytosol. S-adenosyl-L-methionine:cytochrome-c-L-lysine N6-methyltransferase (EC 2.1.1.43), encoded by SUV39H1.
- [protein]-N6-methyl-L-lysine + SAM -> [protein]-N6,N6-dimethyl-L-lysine + H+ + SAH in the cytosol. S-adenosyl-L-methionine:cytochrome-c-L-lysine N6-methyltransferase (EC 2.1.1.43), encoded by DOT1L.
- [protein]-N6-methyl-L-lysine + SAM -> [protein]-N6,N6-dimethyl-L-lysine + H+ + SAH in the cytosol. S-adenosyl-L-methionine:cytochrome-c-L-lysine N6-methyltransferase (EC 2.1.1.43), encoded by NSD2.
- [protein]-N6-methyl-L-lysine + SAM -> [protein]-N6,N6-dimethyl-L-lysine + H+ + SAH in the cytosol. S-adenosyl-L-methionine:cytochrome-c-L-lysine N6-methyltransferase (EC 2.1.1.43), encoded by KMT5B.
- [protein]-N6-methyl-L-lysine + SAM -> [protein]-N6,N6-dimethyl-L-lysine + H+ + SAH in the cytosol. S-adenosyl-L-methionine:cytochrome-c-L-lysine N6-methyltransferase (EC 2.1.1.43), encoded by ASH1L.
- [protein]-N6-methyl-L-lysine + SAM -> [protein]-N6,N6-dimethyl-L-lysine + H+ + SAH in the cytosol. S-adenosyl-L-methionine:cytochrome-c-L-lysine N6-methyltransferase (EC 2.1.1.43), encoded by KMT2A.
- [protein]-L-lysine + SAM -> [protein]-N6-methyl-L-lysine + H+ + SAH in the cytosol. MAR06975_EXP_10 (EC 2.1.1.43), encoded by KMT5C.
- [protein]-L-lysine + SAM -> [protein]-N6-methyl-L-lysine + H+ + SAH in the cytosol. MAR06975_EXP_11 (EC 2.1.1.43), encoded by SETDB2.
- [protein]-L-lysine + SAM -> [protein]-N6-methyl-L-lysine + H+ + SAH in the cytosol. MAR06975_EXP_12 (EC 2.1.1.43), encoded by SETD1B.
- [protein]-L-lysine + SAM -> [protein]-N6-methyl-L-lysine + H+ + SAH in the cytosol. MAR06975_EXP_13 (EC 2.1.1.43), encoded by SETDB1.
- [protein]-L-lysine + SAM -> [protein]-N6-methyl-L-lysine + H+ + SAH in the cytosol. MAR06975_EXP_14 (EC 2.1.1.43), encoded by SETD7.
- [protein]-L-lysine + SAM -> [protein]-N6-methyl-L-lysine + H+ + SAH in the cytosol. MAR06975_EXP_15 (EC 2.1.1.43), encoded by NSD3.
- [protein]-L-lysine + SAM -> [protein]-N6-methyl-L-lysine + H+ + SAH in the cytosol. MAR06975_EXP_16 (EC 2.1.1.43), encoded by SUV39H2.
- [protein]-L-lysine + SAM -> [protein]-N6-methyl-L-lysine + H+ + SAH in the cytosol. MAR06975_EXP_17 (EC 2.1.1.43), encoded by NSD1.
- [protein]-L-lysine + SAM -> [protein]-N6-methyl-L-lysine + H+ + SAH in the cytosol. MAR06975_EXP_18 (EC 2.1.1.43), encoded by SETMAR.
- [protein]-L-lysine + SAM -> [protein]-N6-methyl-L-lysine + H+ + SAH in the cytosol. MAR06975_EXP_19 (EC 2.1.1.43), encoded by EHMT1.
- [protein]-L-lysine + SAM -> [protein]-N6-methyl-L-lysine + H+ + SAH in the cytosol. MAR06975_EXP_2 (EC 2.1.1.43), encoded by KMT2C and KMT2D.
- [protein]-L-lysine + SAM -> [protein]-N6-methyl-L-lysine + H+ + SAH in the cytosol. MAR06975_EXP_20 (EC 2.1.1.43), encoded by SETD2.
- [protein]-L-lysine + SAM -> [protein]-N6-methyl-L-lysine + H+ + SAH in the cytosol. MAR06975_EXP_21 (EC 2.1.1.43), encoded by KMT5A.
- [protein]-L-lysine + SAM -> [protein]-N6-methyl-L-lysine + H+ + SAH in the cytosol. MAR06975_EXP_22 (EC 2.1.1.43), encoded by SMYD3.
- [protein]-L-lysine + SAM -> [protein]-N6-methyl-L-lysine + H+ + SAH in the cytosol. MAR06975_EXP_23 (EC 2.1.1.43), encoded by EHMT2.
- [protein]-L-lysine + SAM -> [protein]-N6-methyl-L-lysine + H+ + SAH in the cytosol. MAR06975_EXP_3 (EC 2.1.1.43), encoded by SETD1A.
- [protein]-L-lysine + SAM -> [protein]-N6-methyl-L-lysine + H+ + SAH in the cytosol. MAR06975_EXP_4 (EC 2.1.1.43), encoded by SUV39H1.
- [protein]-L-lysine + SAM -> [protein]-N6-methyl-L-lysine + H+ + SAH in the cytosol. MAR06975_EXP_5 (EC 2.1.1.43), encoded by DOT1L.
- [protein]-L-lysine + SAM -> [protein]-N6-methyl-L-lysine + H+ + SAH in the cytosol. MAR06975_EXP_6 (EC 2.1.1.43), encoded by NSD2.
- [protein]-L-lysine + SAM -> [protein]-N6-methyl-L-lysine + H+ + SAH in the cytosol. MAR06975_EXP_7 (EC 2.1.1.43), encoded by KMT5B.
- [protein]-L-lysine + SAM -> [protein]-N6-methyl-L-lysine + H+ + SAH in the cytosol. MAR06975_EXP_8 (EC 2.1.1.43), encoded by ASH1L.
- [protein]-L-lysine + SAM -> [protein]-N6-methyl-L-lysine + H+ + SAH in the cytosol. MAR06975_EXP_9 (EC 2.1.1.43), encoded by KMT2A.
- carnosine + H2O -> beta-alanine + histidine in the cytosol. Nalpha-(beta-alanyl)-L-histidine hydrolase (EC 3.4.13.3, 3.4.13.20), encoded by CNDP1.
- H2O + homocarnosine -> 4-aminobutyrate + histidine in the cytosol. Hydrolysis of homocarnosine (EC 3.4.13.18, 3.4.13.20), encoded by CNDP1.
- ATP + 2 D-alanine -> ADP + H+ + Pi + D-alanyl-D-alanine in the cytosol. Formation of Alanylalanine (EC 6.3.2.4), no gene assigned.
- H2O + pyridoxal-phosphate -> Pi + pyridoxal in the cytosol. pyridoxal-5'-phosphate phosphohydrolase (EC 3.1.3.74), encoded by KLHL23.
- H2O + O2 + pyridoxal -> 4-pyridoxate + H2O2 in the cytosol. pyridoxal:oxygen 4-oxidoreductase (EC 1.2.3.1), encoded by AOX1.
- H2O + pyridoxal-phosphate -> Pi + pyridoxal in the cytosol. pyridoxal-5'-phosphate phosphohydrolase (EC 3.1.3.74), encoded by PDXP.
- 3 H2O + 3 NADP+ + selenide -> 4 H+ + 3 NADPH + selenite in the cytosol. hydrogen selenide:NADP+ oxidoreductase (reversible) (EC 1.8.1.9), encoded by TXNRD2.
- 4 H+ + 3 NADPH + selenite -> 3 H2O + 3 NADP+ + selenide in the cytosol. hydrogen selenide:NADP+ oxidoreductase (EC 1.8.1.9), encoded by TXNRD2.
- 3 H2O + 3 NADP+ + selenide -> 4 H+ + 3 NADPH + selenite in the cytosol. hydrogen selenide:NADP+ oxidoreductase (reversible) (EC 1.8.1.9), encoded by TXNRD3.
- 4 H+ + 3 NADPH + selenite -> 3 H2O + 3 NADP+ + selenide in the cytosol. hydrogen selenide:NADP+ oxidoreductase (EC 1.8.1.9), encoded by TXNRD3.
- 3 H2O + 3 NADP+ + selenide -> 4 H+ + 3 NADPH + selenite in the cytosol. hydrogen selenide:NADP+ oxidoreductase (reversible) (EC 1.8.1.9), encoded by TXNRD1.
- 4 H+ + 3 NADPH + selenite -> 3 H2O + 3 NADP+ + selenide in the cytosol. hydrogen selenide:NADP+ oxidoreductase (EC 1.8.1.9), encoded by TXNRD1.
- H2O + pyridoxine-phosphate -> Pi + pyridoxine in the cytosol. pyridoxine-5'-phosphate phosphohydrolase (EC 3.1.3.74), encoded by PHOSPHO2.
- O2 + pyridoxine -> H2O2 + pyridoxal in the cytosol. pyridoxine:oxygen oxidoreductase (deaminating) (reversible) (EC 1.1.3.12, 1.4.3.5), encoded by PNPO.
- H2O + pyridoxine-phosphate -> Pi + pyridoxine in the cytosol. pyridoxine-5'-phosphate phosphohydrolase (EC 3.1.3.74), encoded by PDXP.
- SAM + selenocysteine -> H+ + SAH + se-methyl-L-selenocysteine in the cytosol. S-Adenosyl-L-methionine:thiol S-methyltransferase (reversible) (EC 2.1.1.9), no gene assigned.
- H+ + SAH + se-methyl-L-selenocysteine -> SAM + selenocysteine in the cytosol. S-Adenosyl-L-methionine:thiol S-methyltransferase (EC 2.1.1.9), no gene assigned.
- H2O + se-methyl-L-selenocysteine -> H+ + methaneselenol + NH3 + pyruvate in the cytosol. Se-methyl-L-selenocysteine methaneselenol-lyase (deaminating (EC 4.4.1.16), encoded by SCLY.
- H+ + NADPH + S-(9-deoxy-delta12-PGD2)-glutathione -> NADP+ + S-(11-hydroxy-9-deoxy-delta12-PGD2)-glutathione in the cytosol. MAR01387 (EC 1.1.1.188), encoded by AKR1C3.
- NADP+ + S-(11-hydroxy-9-deoxy-delta12-PGD2)-glutathione -> H+ + NADPH + S-(9-deoxy-delta12-PGD2)-glutathione in the cytosol. (reversible) (EC 1.1.1.188), encoded by AKR1C3.
- 15-dehydro-prostaglandin D2 + 2 H+ -> 13,14-dihydro-15-keto-PGD2 in the cytosol. (reversible), no gene assigned.
- 13,14-dihydro-15-keto-PGD2 -> 15-dehydro-prostaglandin D2 + 2 H+ in the cytosol. MAR01337, no gene assigned.
- H+ + NADPH + S-(9-deoxy-delta9,12-PGD2)-glutathione -> NADP+ + S-(11-OH-9-deoxy-delta9,12-PGD2)-glutathione in the cytosol. MAR01382 (EC 1.1.1.188), encoded by AKR1C3.
- NADP+ + S-(11-OH-9-deoxy-delta9,12-PGD2)-glutathione -> H+ + NADPH + S-(9-deoxy-delta9,12-PGD2)-glutathione in the cytosol. (reversible) (EC 1.1.1.188), encoded by AKR1C3.
- prostaglandin H2 -> prostaglandin D2 in the cytosol. (5Z,13E)-(15S)-9alpha,11alpha-epidioxy-15-hydroxyprosta-5,13- dienoate D-isomerase (EC 5.3.99.2), encoded by HPGDS.
- prostaglandin H2 -> 12(S)-HHT + H+ + malonic-dialdehyde in the cytosol. (reversible) (EC 5.3.99.5), encoded by TBXAS1.
- 12(S)-HHT + H+ + malonic-dialdehyde -> prostaglandin H2 in the cytosol. MAR01339 (EC 5.3.99.5), encoded by TBXAS1.
- NADP+ + prostaglandin F2alpha -> H+ + NADPH + prostaglandin H2 in the cytosol. MAR01326 (EC 1.1.1.188), encoded by AKR1C3.
- NADP+ + prostaglandin F2alpha -> H+ + NADPH + prostaglandin E2 in the cytosol. (5Z,13E)-(15S)-9alpha,11alpha,15-trihydroxyprosta-5,13-dienoate:NADP+ 9-oxidoreductase (EC 1.1.1.184, 1.1.1.189), encoded by DHRS4.
- NADP+ + prostaglandin F2alpha -> H+ + NADPH + prostaglandin E2 in the cytosol. (5Z,13E)-(15S)-9alpha,11alpha,15-trihydroxyprosta-5,13-dienoate:NADP+ 9-oxidoreductase (EC 1.1.1.184, 1.1.1.189), encoded by CBR1.
- NADP+ + prostaglandin F2alpha -> H+ + NADPH + prostaglandin E2 in the cytosol. (5Z,13E)-(15S)-9alpha,11alpha,15-trihydroxyprosta-5,13-dienoate:NADP+ 9-oxidoreductase (EC 1.1.1.184, 1.1.1.189), encoded by CBR3.
- NADP+ + prostaglandin F2alpha -> H+ + NADPH + prostaglandin E2 in the cytosol. (5Z,13E)-(15S)-9alpha,11alpha,15-trihydroxyprosta-5,13-dienoate:NADP+ 9-oxidoreductase (EC 1.1.1.184, 1.1.1.189), encoded by AKR1C3.
- NAD+ + prostaglandin F2alpha -> 15-keto-prostaglandin F2alpha + H+ + NADH in the cytosol. (5Z,13E)-(15S)-9alpha,11alpha,15-Trihydroxyprosta-5,13-dienoate:NAD+ 15-oxidoreductase (reversible), no gene assigned.
- 15-keto-prostaglandin F2alpha + H+ + NADH -> NAD+ + prostaglandin F2alpha in the cytosol. (5Z,13E)-(15S)-9alpha,11alpha,15-Trihydroxyprosta-5,13-dienoate:NAD+ 15-oxidoreductase, no gene assigned.
- NADP+ + prostaglandin F2alpha -> H+ + NADPH + prostaglandin D2 in the cytosol. (5Z,13E)-(15S)-9alpha,11alpha,15-trihydroxyprosta-5,13-dienoate:NADP+ 11-oxidoreductase (reversible) (EC 1.1.1.188), encoded by AKR1C3.
- NAD+ + prostaglandin F2alpha -> 15-Keto-Prostaglandin + H+ + NADH in the cytosol. Formation of 15-Keto-Prostaglandin F2A (EC 1.1.1.141, 1.1.1.196), encoded by HPGD.
- 15-Keto-Prostaglandin + H+ + NADH -> NAD+ + prostaglandin F2alpha in the cytosol. Formation of 15-Keto-Prostaglandin F2A (reversible) (EC 1.1.1.141, 1.1.1.196), encoded by HPGD.
- 15-Keto-Prostaglandin -> prostaglandin I2 in the cytosol. Formation of Prostaglandin I2 (reversible), no gene assigned.
- H2O + prostaglandin I2 -> 6-oxo-prostaglandin F1alpha in the cytosol. (reversible), no gene assigned.
- 6-oxo-prostaglandin F1alpha -> H2O + prostaglandin I2 in the cytosol. MAR01318, no gene assigned.
- prostaglandin I2 -> 15-Keto-Prostaglandin in the cytosol. Formation of Prostaglandin I2, no gene assigned.
- 6-oxo-prostaglandin F1alpha + NAD+ -> 6-oxo-prostaglandin E1 + H+ + NADH in the cytosol. (reversible), no gene assigned.
- 6-oxo-prostaglandin E1 + H+ + NADH -> 6-oxo-prostaglandin F1alpha + NAD+ in the cytosol. MAR01319, no gene assigned.
- 6-oxo-prostaglandin F1alpha + 2 H+ + 2 NADH -> H2O + 2 NAD+ + prostaglandin F1alpha in the cytosol. MAR01320, no gene assigned.
- H2O + 2 NAD+ + prostaglandin F1alpha -> 6-oxo-prostaglandin F1alpha + 2 H+ + 2 NADH in the cytosol. (reversible), no gene assigned.
- gamma-glutamyl-cysteine -> 5-oxoproline + cysteine in the cytosol. gamma-L-glutamyl-L-cysteine gamma-glutamyl cyclotransferase (5-oxoproline-forming) (EC 2.3.2.4), encoded by GGCT.
- 5-oxoproline + ATP + 2 H2O -> ADP + glutamate + H+ + Pi in the cytosol. 5-oxo-L-proline amidohydrolase (ATP-hydrolysing) (EC 3.5.2.9), encoded by OPLAH.
- gamma-glutamyl-cysteine -> 5-oxoproline + cysteine in the cytosol. gamma-L-glutamyl-L-cysteine gamma-glutamyl cyclotransferase (5-oxoproline-forming) (EC 2.3.2.4), encoded by GGACT.
- 3-hydroxy-L-kynurenine + H+ -> 3-hydroxykynurenamine + CO2 in the cytosol. MAR08091 (EC 4.1.1.28), encoded by DDC.
- 3-hydroxykynurenamine + O2 -> 4,8-dihydroxyquinoline + H+ + H2O2 + NH3 in the cytosol. 3-Hydroxykynurenamine:oxygen oxidoreductase(deaminating)(flavin-containing) (EC 1.4.3.4), encoded by MAOB.
- 3-hydroxykynurenamine + O2 -> 4,8-dihydroxyquinoline + H+ + H2O2 + NH3 in the cytosol. 3-Hydroxykynurenamine:oxygen oxidoreductase(deaminating)(flavin-containing) (EC 1.4.3.4), encoded by MAOA.
- 2-amino-3-carboxymuconate semialdehyde -> H+ + H2O + quinolinate in the cytosol. MAR04250, no gene assigned.
- dihydrolipoate + NAD+ -> H+ + lipoic acid + NADH in the cytosol. (reversible) (EC 1.8.1.4), encoded by DLD.
- H+ + lipoic acid + NADH -> dihydrolipoate + NAD+ in the cytosol. MAR06397 (EC 1.8.1.4), encoded by DLD.
- melatonin radical -> hydroxide + melatonin in the cytosol. (reversible), no gene assigned.
- ATP + CoA + nonanoic acid -> AMP + nonanoyl-CoA + PPi in the cytosol. (reversible) (EC 6.2.1.2), encoded by ACSM3.
- AMP + nonanoyl-CoA + PPi -> ATP + CoA + nonanoic acid in the cytosol. MAR00177_EXP_1 (EC 6.2.1.2), encoded by ACSM3.
- ATP + CoA + nonanoic acid -> AMP + nonanoyl-CoA + PPi in the cytosol. (reversible) (EC 6.2.1.2), encoded by ACSM2B.
- AMP + nonanoyl-CoA + PPi -> ATP + CoA + nonanoic acid in the cytosol. MAR00177_EXP_2 (EC 6.2.1.2), encoded by ACSM2B.
- ATP + CoA + nonanoic acid -> AMP + nonanoyl-CoA + PPi in the cytosol. (reversible) (EC 6.2.1.2), encoded by ACSM1.
- AMP + nonanoyl-CoA + PPi -> ATP + CoA + nonanoic acid in the cytosol. MAR00177_EXP_3 (EC 6.2.1.2), encoded by ACSM1.
- ATP + CoA + nonanoic acid -> AMP + nonanoyl-CoA + PPi in the cytosol. (reversible) (EC 6.2.1.2), encoded by ACSM5.
- AMP + nonanoyl-CoA + PPi -> ATP + CoA + nonanoic acid in the cytosol. MAR00177_EXP_4 (EC 6.2.1.2), encoded by ACSM5.
- ATP + CoA + nonanoic acid -> AMP + nonanoyl-CoA + PPi in the cytosol. (reversible) (EC 6.2.1.2), encoded by ACSM2A.
- AMP + nonanoyl-CoA + PPi -> ATP + CoA + nonanoic acid in the cytosol. MAR00177_EXP_5 (EC 6.2.1.2), encoded by ACSM2A.
- ATP + CoA + nonanoic acid -> AMP + nonanoyl-CoA + PPi in the cytosol. (reversible) (EC 6.2.1.2), encoded by ACSM4.
- AMP + nonanoyl-CoA + PPi -> ATP + CoA + nonanoic acid in the cytosol. MAR00177_EXP_6 (EC 6.2.1.2), encoded by ACSM4.
- salsolinol-1-carboxylate -> 1,2-dehydrosalsolinol + CO2 + 2 H+ in the cytosol. MAR06740 (EC 4.1.1.28), encoded by DDC.
- salsolinol + SAM -> H+ + N-methylsalsolinol + SAH in the cytosol. MAR06736_EXP_1 (EC 2.1.1.6), encoded by COMT.
- salsolinol + SAM -> H+ + N-methylsalsolinol + SAH in the cytosol. MAR06736_EXP_2 (EC 2.1.1.6), encoded by LRRC51.
- H+ + NADH + thymine -> dihydrothymine + NAD+ in the cytosol. 5,6-dihydrothymine:NAD+ oxidoreductase (EC 1.3.1.2), encoded by DPYD.
- dihydrothymine + H2O -> 3-ureidoisobutyrate + H+ in the cytosol. (R)-5,6-dihydrothymine amidohydrolase (EC 3.5.2.2), encoded by DPYS.
- 3-ureidoisobutyrate + 2 H+ + H2O -> CO2 + D-3-amino-isobutanoate + NH4+ in the cytosol. Beta-Ureidopropionase (D-3-Amino-Isobutanoate Forming) (EC 3.5.1.6), encoded by UPB1.
- 3-ureidoisobutyrate + H+ + H2O -> CO2 + D-3-amino-isobutanoate + NH3 in the cytosol. (R)-3-ureidoisobutyrate amidohydrolase (EC 3.5.1.6), encoded by UPB1.
- H+ + NADPH + thymine -> dihydrothymine + NADP+ in the cytosol. 5,6-Dihydrothymine:NADP+ oxidoreductase (EC 1.3.1.2), encoded by DPYD.
- methylthioribose-1p -> S-methyl-5-thio-D-ribulose-1-phosphate in the cytosol. 5-methylthio-5-deoxy-D-ribose-1-phosphate ketol-isomerase (EC 5.3.1.23), encoded by MRI1.
- S-methyl-5-thio-D-ribulose-1-phosphate -> 2,3-diketo-5-methylthiopentyl-1-phosphate + H2O in the cytosol. S-methyl-5-thio-D-ribulose-1-phosphate hydro-lyase (EC 4.2.1.109), encoded by APIP.
- 2,3-diketo-5-methylthiopentyl-1-phosphate + H2O + O2 -> 4-methylthio-2-oxobutanoic acid + formate + 2 H+ + Pi in the cytosol. 2, 3-Diketo-5-Methylthio-1-Phosphopentane Degradation Reaction, no gene assigned.
- 2,3-diketo-5-methylthiopentyl-1-phosphate + H2O -> 1,2-dihydroxy-5-(methylthio)pent-1-en-3-one + Pi in the cytosol. Acireductone Synthase (EC 3.1.3.77), encoded by ENOPH1.
- 1,2-dihydroxy-5-(methylthio)pent-1-en-3-one + O2 -> 4-methylthio-2-oxobutanoic acid + formate + 2 H+ in the cytosol. Acireductone Dixoygenase 1 (EC 1.13.11.54), encoded by ADI1.
- H2O + O2 + putrescine -> 4-aminobutanal + H+ + H2O2 + NH3 in the cytosol. Putrescine:oxygen oxidoreductase (deaminating) (EC 1.4.3.22), encoded by AOC1.
- H2O + O2 + putrescine -> 4-aminobutanal + H+ + H2O2 + NH3 in the cytosol. Putrescine:oxygen oxidoreductase (deaminating) (EC 1.4.3.22), encoded by AOC2.
- 3-phosphoserine + H2O -> Pi + serine in the cytosol. O-phospho-L-serine phosphohydrolase (EC 3.1.3.3), encoded by VPS29.
- 3-phosphoserine + H2O -> Pi + serine in the cytosol. O-phospho-L-serine phosphohydrolase (EC 3.1.3.3), encoded by PSPH.
- isocitrate -> citrate in the cytosol. citrate hydroxymutase (reversible) (EC 4.2.1.3), encoded by ACO1.
- ATP + citrate + CoA -> acetyl-CoA + ADP + OAA + Pi in the cytosol. acetyl-CoA:oxaloacetate C-acetyltransferase [(pro-S)-carboxymethyl-forming, ADP-phosphorylating] (EC 2.3.3.8), encoded by ACLY.
- citrate -> isocitrate in the cytosol. citrate hydroxymutase (EC 4.2.1.3), encoded by ACO1.
- citrate -> acetate + OAA in the cytosol. Citrate Lyase (EC 4.1.3.6), encoded by CLYBL.
- 3-sulfinoalanine + 2 H+ -> CO2 + hypotaurine in the cytosol. 3-sulfino-L-alanine carboxy-lyase (EC 4.1.1.15, 4.1.1.29), encoded by GAD1.
- 3-sulfinoalanine + 2 H+ -> CO2 + hypotaurine in the cytosol. 3-sulfino-L-alanine carboxy-lyase (EC 4.1.1.15, 4.1.1.29), encoded by GAD2.
- 3-sulfinoalanine + 2 H+ -> CO2 + hypotaurine in the cytosol. 3-sulfino-L-alanine carboxy-lyase (EC 4.1.1.15, 4.1.1.29), encoded by CSAD.
- 2 3-sulfinoalanine + 2 H+ + O2 -> 2 L-cysteate in the cytosol. MAR08063, no gene assigned.
- 12-oxo-c-LTB3 + H+ + NADPH -> 10,11-dihydro-12R-hydroxy-LTC4 + NADP+ in the cytosol. (reversible) (EC 1.1.1.184), encoded by DHRS4.
- 10,11-dihydro-12R-hydroxy-LTC4 + NADP+ -> 12-oxo-c-LTB3 + H+ + NADPH in the cytosol. MAR01123_EXP_1 (EC 1.1.1.184), encoded by DHRS4.
- 12-oxo-c-LTB3 + H+ + NADPH -> 10,11-dihydro-12R-hydroxy-LTC4 + NADP+ in the cytosol. (reversible) (EC 1.1.1.184), encoded by CBR1.
- 10,11-dihydro-12R-hydroxy-LTC4 + NADP+ -> 12-oxo-c-LTB3 + H+ + NADPH in the cytosol. MAR01123_EXP_2 (EC 1.1.1.184), encoded by CBR1.
- 12-oxo-c-LTB3 + H+ + NADPH -> 10,11-dihydro-12R-hydroxy-LTC4 + NADP+ in the cytosol. (reversible) (EC 1.1.1.184), encoded by CBR3.
- 10,11-dihydro-12R-hydroxy-LTC4 + NADP+ -> 12-oxo-c-LTB3 + H+ + NADPH in the cytosol. MAR01123_EXP_3 (EC 1.1.1.184), encoded by CBR3.
- H2O + PS-LD pool -> H+ + phosphatidate-LD-PS pool + serine in the cytosol. MAR00660_EXP_1 (EC 3.1.4.4), encoded by PLD1.
- H2O + PS-LD pool -> H+ + phosphatidate-LD-PS pool + serine in the cytosol. MAR00660_EXP_2 (EC 3.1.4.4), encoded by PLD2.
- 1-alkyl-2-acylglycerol + CDP-ethanolamine -> 1-alkyl-2-acylglycerophosphoethanolamine + CMP + H+ in the cytosol. CDPethanolamine:1-alkyl-2-acylglycerol ethanolaminephosphotransferase (EC 2.7.8.1), encoded by SELENOI.